A KEGG organism pathway
Organism: Rhodococcus sp. 21391 (Prokaryotes > Bacteria > Actinomycetota > Rhodococcus)
Genes are placed on KEGG's reference pathway by orthology. The organism may not use every step.
Only part of this genome's gene assignments is listed here.

## Reaction sequence 1 (genes listed for only part of it)
Step 1: D-Glucose 1-phosphate => UDP-glucose. Reaction R00289.
Step 2: UDP-glucose => Amylose. UDP-glucose + Amylose <=> UDP + Amylose (R00292, EC 2.4.1.11). Catalysed by glycogen synthase: GO592_17205.
Step 3: From the substrate of step 1: D-Glucose 1-phosphate => ADP-glucose. ATP + D-Glucose 1-phosphate <=> Diphosphate + ADP-glucose (R00948, EC 2.7.7.27). Catalysed by glucose-1-phosphate adenylyltransferase: glgC (GO592_19850).
Step 4: ADP-glucose => Amylose. Reaction R02421.
Step 5: Amylose <=> Starch (R02110, EC 2.4.1.18). Catalysed by 1,4-alpha-glucan branching enzyme: glgB (GO592_07075).

## Reaction sequence 2 (genes listed for only part of it)
Step 1: D-Glucose 1-phosphate => ADP-glucose. Reaction R00948 (glgC), as in step 3 of reaction sequence 1.
Step 2: ADP-glucose => Amylose. Reaction R02421.
Step 3: Amylose => Starch. Reaction R02110 (glgB), as in step 5 of reaction sequence 1.
Step 4: Starch => Maltodextrin. Starch + n H2O <=> (n+1) Maltodextrin (R11261, EC 3.2.1.68). Catalysed by isoamylase: glgX (GO592_09030), glgX (GO592_17250).
Step 5: Maltodextrin <=> 1-alpha-D-[(1->4)-alpha-D-Glucosyl](n-1)-alpha-D-glucopyranoside (R01824, EC 5.4.99.15). Catalysed by (1->4)-alpha-D-glucan 1-alpha-D-glucosylmutase: treY (GO592_09025).
Step 6: 1-alpha-D-[(1->4)-alpha-D-Glucosyl](n-1)-alpha-D-glucopyranoside => alpha,alpha-Trehalose. 1-alpha-D-[(1->4)-alpha-D-Glucosyl](n-1)-alpha-D-glucopyranoside + H2O <=> alpha,alpha-Trehalose + Maltodextrin (R11256, EC 3.2.1.141). Catalysed by maltooligosyltrehalose trehalohydrolase: treZ (GO592_09000).

## Further reactions
  Starch => D-Glucose 1-phosphate. Starch + Orthophosphate <=> Amylose + D-Glucose 1-phosphate (R02111, EC 2.4.1.1). Catalysed by glycogen phosphorylase: glgP (GO592_07085); 4-alpha-glucanotransferase: malQ (GO592_25430).
  D-Glucose 6-phosphate <=> D-Fructose 6-phosphate (R00771, EC 5.3.1.9). Catalysed by glucose-6-phosphate isomerase: pgi (GO592_21900), pgi (GO592_43895).
  alpha,alpha'-Trehalose 6-phosphate => alpha,alpha-Trehalose. alpha,alpha'-Trehalose 6-phosphate + H2O <=> alpha,alpha-Trehalose + Orthophosphate (R02778, EC 3.1.3.12). Catalysed by trehalose 6-phosphate phosphatase: otsB (GO592_13420).
  D-Glucose 1-phosphate + ADP-glucose => alpha-Maltose 1-phosphate. ADP-glucose + D-Glucose 1-phosphate <=> ADP + alpha-Maltose 1-phosphate (R11530, EC 2.4.1.342). Catalysed by alpha-maltose-1-phosphate synthase: glgA (GO592_19855).
  Cellobiose => D-Glucose. Cellobiose + H2O <=> 2 D-Glucose (R00306, EC 3.2.1.21). Catalysed by beta-glucosidase: GO592_09150.
  Cellodextrin => Cellobiose + D-Glucose. Cellodextrin + (n-2) H2O <=> (n-2) D-Glucose + Cellobiose (R02887, EC 3.2.1.21). Catalysed by beta-glucosidase: GO592_09150.
  Starch <=> Dextrin + Maltose (R02112, EC 3.2.1.1). Catalysed by maltose alpha-D-glucosyltransferase / alpha-amylase: treS (GO592_19515).
  Maltose => D-Glucose. Maltose + H2O <=> 2 D-Glucose (R00028, EC 3.2.1.20). Catalysed by alpha-glucosidase: GO592_28275.
  Maltose <=> alpha,alpha-Trehalose (R01557, EC 5.4.99.16). Catalysed by maltose alpha-D-glucosyltransferase / alpha-amylase: treS.
  Maltose => D-Glucose + Amylose. Amylose + n D-Glucose <=> n Maltose (R05196, EC 2.4.1.25). Catalysed by 4-alpha-glucanotransferase: malQ.
  Maltodextrin => Maltose. Maltodextrin + H2O <=> Maltose (R11262, EC 3.2.1.1). Catalysed by maltose alpha-D-glucosyltransferase / alpha-amylase: treS.
  Sucrose => D-Glucose + D-Fructose. Sucrose + H2O <=> D-Fructose + D-Glucose (R00801, EC 3.2.1.20). Catalysed by alpha-glucosidase: GO592_28275.
  D-Fructose => D-Fructose 6-phosphate. ATP + D-Fructose <=> ADP + D-Fructose 6-phosphate (R00760, EC 2.7.1.4). Catalysed by fructokinase: GO592_01145.
  beta-D-Glucoside => D-Glucose. beta-D-Glucoside + H2O <=> D-Glucose + ROH (R03527, EC 3.2.1.21). Catalysed by beta-glucosidase: GO592_09150.

The pathway described above: Starch and sucrose metabolism - Rhodococcus sp. 21391
KEGG pathway rhzq00500
Class: Metabolism > Carbohydrate metabolism

## Modules complete in this genome
  Glycogen biosynthesis, glucose-1P => glycogen/starch (M00854)
